Aminobenzoate degradation in Corynebacterium durum F0235
Subsystem of 1035195.3 (emmamglass/ProbioticsAndWomensHealth), a genome-scale metabolic model of Corynebacterium durum F0235. It holds 9 reactions and 10 genes.
The model file names no subsystems; reactions are grouped by the subsystem or pathway that their identifiers have in BiGG, VMH, KEGG or MetaCyc, so a group may be only a fragment of its pathway.
Gene identifiers with a prefix, such as phr:C6569_00880, appear to be sequence matches in KEGG and can belong to other species.

1. vanillin:NAD oxidoreductase, EC 1.2.1.67
   Vanillin + H2O + NAD <-> Vanillate + NADH + 2 H+  (cytosol)
   Genes: phr:C6569_00880

2. vanillate:oxygen oxidoreductase (demethylating), EC 1.14.13.82
   NADH + O2 + H+ + Vanillate -> Protocatechuate + H2O + NAD + Formaldehyde  (cytosol)
   Genes: chiz:HQ393_14170

3. Acylamide aminohydrolase, EC 3.5.1.4
   Benzamide + H2O -> Benzoate + NH3  (cytosol)
   Genes: chn:A605_13220 or vei:Veis_0353 or cmv:CMUST_07370 or lagg:B0E33_10030

4. Benzoyl phosphate phosphohydrolase, EC 3.6.1.7
   Benzoyl phosphate + H2O -> Phosphate + H+ + Benzoate  (cytosol)
   Genes: cfc:CFLV_07900 or pecq:AD017_30410

5. nitrosobenzene:NADP+ oxidoreductase, EC 1.7.1.-
   Nitrobenzol + NADPH + H+ <-> Nitrosobenzene + H2O + NADP  (cytosol)
   Genes: ag:AAK26512

6. hydroxylaminobenzene:NADP+ oxidoreductase, EC 1.7.1.-
   NADPH + H+ + Nitrosobenzene <-> N-Hydroxyarylamine + NADP  (cytosol)
   Genes: ag:AAK26512

7. 4-Nitrophenylphosphatase, EC 3.1.3.1, 3.1.3.2, 3.1.3.41
   4-Nitrophenyl phosphate + H2O <-> PNP + Phosphate  (cytosol)
   Genes: hbo:Hbor_33150

8. Anthranilate,Nadph:Oxygen Oxidoreductase (3-Hydroxylating, Deaminating), EC 1.14.13.35
   NADPH + O2 + 2 H+ + Anthranilate -> NADP + NH3 + 2,3-Dihydroxybenzoate  (cytosol)

9. Anthranilate,Nadh:Oxygen Oxidoreductase (1,2-Hydroxylating, Deaminating, Decarboxylating), EC 1.14.12.1
   Anthranilate + NADH + O2 + 3 H+ -> NAD + CO2 + NH3 + Catechol  (cytosol)

Genes: phr:C6569_00880, chn:A605_13220, vei:Veis_0353, cmv:CMUST_07370, lagg:B0E33_10030, cfc:CFLV_07900, pecq:AD017_30410, ag:AAK26512, hbo:Hbor_33150, chiz:HQ393_14170